One subsystem of AGORA2 Mycobacterium abscessus 47J26, a genome-scale metabolic model of Mycobacterium abscessus 47J26, version 2.01: 7 reactions and 5 genes.
Reactions are grouped by the subsystem they have in other AGORA2 strains.

1. 8-amino-7-oxononanoate synthase, EC 2.3.1.47
   L-alanine + proton + Pimeloyl-CoA ⇌ 8-Amino-7-oxononanoate + Carbon dioxide + Coenzyme A  (cytoplasm)

2. adenosylmethionine-8-amino-7-oxononanoate transaminase, EC 2.6.1.62
   8-Amino-7-oxononanoate + S-Adenosyl-L-methionine ⇌ S-Adenosyl-4-methylthio-2-oxobutanoate + 7,8-Diaminononanoate  (cytoplasm)
   Genes: 1087483.3.1252.peg

3. dethiobiotin synthase, EC 6.3.3.3
   ATP + Carbon dioxide + 7,8-Diaminononanoate → ADP + Dethiobiotin + 3 proton + hydrogenphosphate  (cytoplasm)
   Genes: 1087483.3.1254.peg

4. Biotin synthase, EC 2.8.1.6
   S-Adenosyl-L-methionine + Dethiobiotin + Sulfur → Biotin + 5-Deoxyadenosine + proton + L-methionine  (cytoplasm)
   Genes: 1087483.3.1256.peg

5. Biotin sulfoxide reductase, EC 1.-.-.-
   d-biotin d-sulfoxide + proton + Nicotinamide adenine dinucleotide - reduced → Biotin + Water + Nicotinamide adenine dinucleotide  (cytoplasm)
   Genes: MAB47J26_RS19315

6. Biotin sulfoxide reductase, EC 1.-.-.-
   d-biotin d-sulfoxide + proton + Nicotinamide adenine dinucleotide phosphate - reduced → Biotin + Water + Nicotinamide adenine dinucleotide phosphate  (cytoplasm)
   Genes: MAB47J26_RS19315

7. biotin-carboxyl-carrier-protein:carbon-dioxide ligase (ADP-forming), EC 6.3.4.14
   Holocarboxylase (biotin covalent bound to Lys residue of apoC) + ATP + Bicarbonate ⇌ ADP + Carboxybiotin-carboxyl-carrier protein + proton + hydrogenphosphate  (cytoplasm)
   Genes: unknown genes and MAB47J26_RS22275 and MAB47J26_RS22275

Genes: 1087483.3.1252.peg, MAB47J26_RS19315, MAB47J26_RS22275, 1087483.3.1256.peg, 1087483.3.1254.peg

Subsystem: Biotin metabolism